Path2Models BMID000000141645: Butanoate metabolism
Organism: Lactobacillus casei (strain ATCC 334)
19 reactions and 22 genes.
The model assigns no subsystems; reactions are grouped by the KEGG pathway of their KEGG reaction, so a group may be only a fragment of its pathway. Arrows are two-way because the pipeline did not curate directions.

- 2 H(+) + NADH(2-) + succinate(2-) ⇌ 4-oxobutanoate + H2O + NAD(+) in the intracellular. Succinate-semialdehyde:NAD+ oxidoreductase (EC 1.2.1.16, 1.2.1.24), encoded by LSEI_2278.
- H(+) + NADH(2-) + butanoyl-CoA ⇌ butanal + CoA + NAD(+) in the intracellular. butanal:NAD+ oxidoreductase (CoA-acylating) (EC 1.2.1.10, 1.2.1.57), encoded by LSEI_0775.
- H(+) + NADH(2-) + butanal ⇌ butan-1-ol + NAD(+) in the intracellular. R03544 (EC 1.1.1.-), encoded by LSEI_2125.
- H(+) + butanal + NADPH ⇌ butan-1-ol + NADP(+) in the intracellular. R03545 (EC 1.1.1.-), encoded by LSEI_2125.
- 2 H(+) + succinate(2-) + NADPH ⇌ 4-oxobutanoate + H2O + NADP(+) in the intracellular. Succinate-semialdehyde:NADP+ oxidoreductase (EC 1.2.1.16, 1.2.1.79), encoded by LSEI_2278.
- H(+) + butanoyl-CoA + NADPH ⇌ butanal + CoA + NADP(+) in the intracellular. butanal:NADP+ oxidoreductase (CoA-acylating) (EC 1.2.1.10, 1.2.1.57), encoded by MetaCyc_GH4S_774_MONOMER.
- ATP + butyrate ⇌ butanoyl phosphate(2-) + ADP in the intracellular. ATP:butanoate 1-phosphotransferase (EC 2.7.2.7), encoded by LSEI_1447 or MetaCyc_GH4S_1446_MONOMER.
- CoA + butanoyl phosphate(2-) ⇌ butanoyl-CoA + phosphate in the intracellular. butanoyl-CoA:phosphate butanoyltransferase (EC 2.3.1.19), encoded by LSEI_1448 or MetaCyc_GH4S_1447_MONOMER.
- acetyl-CoA(4-) + butyrate ⇌ butanoyl-CoA + acetate in the intracellular. Butanoyl-CoA:acetate CoA-transferase (EC 2.8.3.8), no gene assigned.
- succinate(2-) + Ubiquinone ⇌ Ubiquinol + fumarate(2-) in the intracellular. Succinate:ubiquinone oxidoreductase (EC 1.3.5.1), encoded by LSEI_0322.
- H2O + crotonoyl-CoA(4-) ⇌ (R)-3-hydroxybutanoyl-CoA(4-) in the intracellular. (3R)-3-Hydroxybutanoyl-CoA hydro-lyase (EC 1.1.1.36, 4.2.1.55), no gene assigned.
- H2O + crotonoyl-CoA(4-) ⇌ (S)-3-hydroxybutanoyl-CoA(4-) in the intracellular. (S)-3-Hydroxybutanoyl-CoA hydro-lyase (EC 4.2.1.-, 4.2.1.116, 4.2.1.17, 4.2.1.55), no gene assigned.
- CoA + acetoacetyl-CoA(4-) ⇌ 2 acetyl-CoA(4-) in the intracellular. Acetyl-CoA:acetyl-CoA C-acetyltransferase (EC 2.3.1.16, 2.3.1.9), encoded by LSEI_1787.
- H(+) + CoA + (3S)-3-hydroxy-3-methylglutaryl-CoA(5-) ⇌ acetoacetyl-CoA(4-) + H2O + acetyl-CoA(4-) in the intracellular. acetyl-CoA:acetoacetyl-CoA C-acetyltransferase (thioester-hydrolysing, carboxymethyl-forming) (EC 2.3.3.10, 4.1.3.5), encoded by LSEI_1785.
- CoA + pyruvate ⇌ acetyl-CoA(4-) + formate in the intracellular. Acetyl-CoA:formate C-acetyltransferase (EC 1.97.1.4, 2.3.1.54), encoded by LSEI_1410 or LSEI_1305 or LSEI_1306 or LSEI_1307 or LSEI_1308 or LSEI_1446 or MetaCyc_GH4S_1409_MONOMER.
- H(+) + CO(2) + reduced ferredoxin + acetyl-CoA(4-) ⇌ CoA + oxidized ferredoxin + pyruvate in the intracellular. pyruvate:ferredoxin 2-oxidoreductase (CoA-acetylating) (EC 1.2.7.-, 1.2.7.1), encoded by LSEI_1305 or LSEI_1306 or LSEI_1307 or LSEI_1308 or LSEI_1410 or LSEI_1446.
- H(+) + 2 pyruvate ⇌ CO(2) + 2-acetyllactate in the intracellular. pyruvate:pyruvate acetaldehydetransferase (decarboxylating) (EC 2.2.1.6, 4.1.3.18), encoded by LSEI_1841 or MetaCyc_GH4S_1840_MONOMER.
- H(+) + 2-acetyllactate ⇌ CO(2) + (R)-acetoin in the intracellular. 2-Acetolactate carboxy-lyase (EC 4.1.1.5), encoded by LSEI_1840 or MetaCyc_GH4S_1839_MONOMER.
- acetoacetate + acetyl-CoA(4-) ⇌ (3S)-3-hydroxy-3-methylglutaryl-CoA(5-) in the intracellular. (S)-3-hydroxy-3-methylglutaryl-CoA acetoacetate-lyase (acetyl-CoA-forming) (EC 4.1.3.4), no gene assigned.

Genes: LSEI_1787, LSEI_1785, LSEI_2278, LSEI_1841, MetaCyc_GH4S_1840_MONOMER, LSEI_1410, LSEI_1305, LSEI_1306, LSEI_1307, LSEI_1308, LSEI_1446, MetaCyc_GH4S_1409_MONOMER, LSEI_1448, MetaCyc_GH4S_1447_MONOMER, LSEI_0775, LSEI_2125, LSEI_1447, MetaCyc_GH4S_1446_MONOMER, LSEI_1840, MetaCyc_GH4S_1839_MONOMER, LSEI_0322, MetaCyc_GH4S_774_MONOMER